De Novo Triacylglycerol Biosynthesis TG(18:3(6Z,9Z,12Z)/22:1(13Z)/22:1(13Z)) (SMP0067035, PW068045)

Organism: Mus musculus
Category: Metabolite Pathway / Metabolic

Summary
A triglyceride (TG, triacylglycerol, TAG, or triacylglyceride) is an ester derived from glycerol and three fatty acids. Triglycerides are the main constituents of body fat in humans and other animals, as well as vegetable fat. They are also present in the blood to enable the bidirectional transference of adipose fat and blood glucose from the liver, and are a major component of human skin oils (Wikipedia). De novo biosynthesis of triglycerides is also known as the phosphatidic acid pathway, and it is mainly associated with the liver and adipose tissue. All membrane-localized enzymes are coloured dark green in the image. First, dihydroxyacetone phosphate (or glycerone phosphate) from glycolysis is used by the cytosolic enzyme glycerol-3-phosphate dehydrogenase [NAD(+)] to synthesize sn-glycerol 3-phosphate. Second, the mitochondrial outer membrane enzyme glycerol-3-phosphate acyltransferase esterifies an acyl-group to the sn-1 position of sn-glycerol 3-phosphate to form 1-acyl-sn-glycerol 3-phosphate (lysophosphatidic acid or LPA). The next three steps are localized to the endoplasmic reticulum membrane. The enzyme 1-acyl-sn-glycerol-3-phosphate acyltransferase converts LPA into phosphatidic acid (1,2-diacyl-sn-glycerol 3-phosphate) by esterifying an acyl-group to the sn-2 position of the glycerol backbone. Next, magnesium-dependent phosphatidate phosphatase catalyzes the conversion of phosphatidic acid into diacylglycerol. Last, the enzyme diacylglycerol O-acyltransferase synthesizes triacylglycerol from diacylglycerol and a fatty acyl-CoA.

Reactions
1. NADH + Dihydroxyacetone phosphate + Hydrogen Ion => NAD + Glycerol 3-phosphate; catalyst: Glycerol-3-phosphate dehydrogenase [NAD(+)], cytoplasmic (Gpd1)
2. gamma-Linolenoyl-CoA + Glycerol 3-phosphate => Coenzyme A + LPA(18:3(6Z,9Z,12Z)/0:0); catalyst: Glycerol-3-phosphate acyltransferase 1, mitochondrial (Gpam)
3. Transport: LPA(18:3(6Z,9Z,12Z)/0:0) [Mitochondrial Outer Membrane] => LPA(18:3(6Z,9Z,12Z)/0:0) [Endoplasmic Reticulum Membrane]
4. LPA(18:3(6Z,9Z,12Z)/0:0) + Erucoyl-CoA => Coenzyme A + PA(18:3(6Z,9Z,12Z)/22:1(13Z)); catalyst: 1-acyl-sn-glycerol-3-phosphate acyltransferase beta (Agpat2)
5. Water + PA(18:3(6Z,9Z,12Z)/22:1(13Z)) => DG(18:3(6Z,9Z,12Z)/22:1(13Z)/0:0) + Phosphate; catalyst: Phosphatidate phosphatase LPIN1 (Lpin1)
6. DG(18:3(6Z,9Z,12Z)/22:1(13Z)/0:0) + Erucoyl-CoA => Coenzyme A + TG(18:3(6Z,9Z,12Z)/22:1(13Z)/22:1(13Z)); catalyst: Diacylglycerol O-acyltransferase 1 (Dgat1)

Linked pathways
Glycolysis via Dihydroxyacetone phosphate

Proteins
Diacylglycerol O-acyltransferase 1 (Dgat1, Q9Z2A7); Glycerol-3-phosphate acyltransferase 1, mitochondrial (Gpam, Q61586); Phosphatidate phosphatase LPIN1 (Lpin1, Q91ZP3); 1-acyl-sn-glycerol-3-phosphate acyltransferase beta (Agpat2, Q8K3K7); Glycerol-3-phosphate dehydrogenase [NAD(+)], cytoplasmic (Gpd1, P13707)

Metabolites
Coenzyme A; DG(18:3(6Z,9Z,12Z)/22:1(13Z)/0:0); Dihydroxyacetone phosphate; Erucoyl-CoA; Glycerol 3-phosphate; Hydrogen Ion; LPA(18:3(6Z,9Z,12Z)/0:0); NAD; NADH; PA(18:3(6Z,9Z,12Z)/22:1(13Z)); Phosphate; TG(18:3(6Z,9Z,12Z)/22:1(13Z)/22:1(13Z)); Water; gamma-Linolenoyl-CoA

References
PMID 8944226, PMID 3027100, PMID 3755721, PMID 3015943, PMID 11792863, PMID 11138012, PMID 16141072